One subsystem of GCF_020709335.1 (pascalaldo/bigg_models_data), a genome-scale metabolic model of an organism or community that the file does not name: 3 reactions and 3 genes.
The model file names no subsystems; reactions are grouped by the subsystem or pathway that their identifiers have in BiGG, VMH, KEGG or MetaCyc, so a group may be only a fragment of its pathway.

1. Alcohol dehydrogenase  glycerol  NADP, EC 1.1.1.2, 1.1.1.21, 1.1.1.372, 1.1.1.72
   D-Glyceraldehyde + H+ + NADPH ⇌ Glycerol + NADP+  (cytosol)
   Genes: CLOINNGCF_020709335_17740

2. Dihydroxyacetone kinase, EC 2.7.1.29
   ATP + Dihydroxyacetone → ADP + Dihydroxyacetone phosphate + H+  (cytosol)
   Genes: CLOINNGCF_020709335_09515

3. D-Glyceraldehyde dehydrogenase, EC 1.2.1.3
   D-Glyceraldehyde + H2O + NAD+ → (R)-Glycerate + 2 H+ + NADH  (cytosol)
   Genes: CLOINNGCF_020709335_06250

Genes: CLOINNGCF_020709335_17740, CLOINNGCF_020709335_09515, CLOINNGCF_020709335_06250

Subsystem: Glycerolipid metabolism